Arginine and proline metabolism in Staphylococcus aureus subsp aureus 120
Subsystem of AGORA2 Staphylococcus aureus subsp aureus 120, a genome-scale metabolic model of Staphylococcus aureus subsp aureus 120, version 2.01. It holds 24 reactions and 25 genes.

reaction | equation | compartment | EC | gene rule | PMID
5-deoxyadenosine nuclosidase | 5-Deoxyadenosine + H2O → 5-deoxyribose + Adenine | cytosol | - | - | -
acetylornithine transaminase | N(2)-acetyl-L-ornithine + 2-Oxoglutarate ⇌ 2-acetamido-5-oxopentanoate + L-glutamate | cytosol | 2.6.1.11 | 1221451.3.1534_7.peg | -
ornithine transacetylase | N(2)-acetyl-L-ornithine + L-glutamate ⇌ N-acetyl-L-glutamate(2-) + Ornithine | cytosol | 2.3.1.35 | 1221451.3.1990_17.peg | -
acetylglutamate kinase | N-acetyl-L-glutamate(2-) + ATP → N-acetyl-L-gamma-glutamyl phosphate(3-) + ADP | cytosol | 2.7.2.8 | 1221451.3.1533_19_1.peg | -
ornithine transaminase | 2-Oxoglutarate + Ornithine → L-Glutamate 5-semialdehyde + L-glutamate | cytosol | 2.6.1.13 | B703_RS0108270 | -
Adenosylmethionine Decarboxylase | S-Adenosyl-L-methionine + H+ → S-Adenosylmethioninamine + CO2 | cytosol | 4.1.1.50 | - | -
allophanate hydrolase | Allophanate + H2O + 3 H+ → 2 CO2 + 2 Ammonium | cytosol | 3.5.1.54 | (B703_RS0107185 or B703_RS0102280) and (B703_RS0107190 or B703_RS0102285) | -
amidase | 4-Guanidinobutanamide + H2O → 4-Guanidinobutanoate + Ammonium | cytosol | 3.5.1.4 | B703_RS0110715 | -
amidase | H2O + 2-Phenylacetamide → Ammonium + phenylacetate | cytosol | 3.5.1.4 | B703_RS0110715 | -
amidase | Acetamide + H2O → Acetate + Ammonium | cytosol | 3.5.1.4 | B703_RS0110715 | -
amidase | Acrylamide + H2O → acrylate + Ammonium | cytosol | 3.5.1.4 | B703_RS0110715 | -
Arginine deiminase | L-arginine + H2O → L-citrulline + Ammonium | cytosol | 3.5.3.6 | B703_RS0110155 | -
arginine decarboxylase | L-arginine + H+ → agmatinium(2+) + CO2 | cytosol | 4.1.1.19 | B703_RS0104305 | -
agmatinase | agmatinium(2+) + H2O → Putrescine + Urea | cytosol | 3.5.3.11 | - | -
urease | H2O + 2 H+ + Urea → CO2 + 2 Ammonium | cytosol | 3.5.1.5 | (B703_RS0101405 and B703_RS0101410 and B703_RS0101415) or (B703_RS0101435 and B703_RS0101430 and B703_RS0101420 and B703_RS0101425) | -
Carbamate kinase | ATP + CO2 + Ammonium ⇌ ADP + Carbamoyl phosphate + 2 H+ | cytosol | 2.7.2.2 | B703_RS0100175 or B703_RS0110170 | -
L-Erythro-4-Hydroxyglutamate:2-Oxoglutarate Aminotransferase | 2-Oxoglutarate + erythro-4-hydroxy-L-glutamate(1-) → 4-hydroxy-2-oxoglutarate(2-) + L-glutamate | cytosol | 2.6.1.1 | B703_RS0110805 | -
methylthioadenosine nucleosidase | 5-Methylthioadenosine + H2O → 5-Methylthio-D-ribose + Adenine | cytosol | 3.2.2.16 | B703_RS0102330 and B703_RS0102330 | -
Nitric Oxide Synthase (Intermediate Forming) | L-arginine + H+ + NADPH + O2 → H2O + NADP+ + N-(omega)-Hydroxyarginine | cytosol | 1.14.13.39 | B703_RS0104035 | -
N-(omega)-Hydroxyarginine,NADPH:oxygen oxidoreductase (nitric-oxide-forming) | NADPH + 2 N-(omega)-Hydroxyarginine + 2 O2 → 2 L-citrulline + 2 H2O + H+ + NADP+ + 2 Nitric oxide | cytosol | 1.14.13.165 | B703_RS0104035 | -
L-ProlineNADP+ 5-oxidoreductase | NADP+ + L-proline ⇌ 1-Pyrroline-5-carboxylate + 2 H+ + NADPH | cytosol | 1.5.1.2 | B703_RS0102835 | -
L-ProlineNAD+ 5-Oxidoreductase | NAD+ + L-proline → 1-Pyrroline-5-carboxylate + 2 H+ + NADH | cytosol | 1.5.1.2, 1.5.99.8 | B703_RS0102835 | -
Proline Dehydrogenase | FAD + L-proline → 1-Pyrroline-5-carboxylate + FADH2 + H+ | cytosol | 1.5.-.-, 1.5.99.8 | B703_RS0100885 | -
Proline dehydrogenase (trans-4-Hydroxy-L-proline) | trans-4-hydroxy-L-proline + FAD ⇌ L-1-Pyrroline-3-hydroxy-5-carboxylate + FADH2 + H+ | cytosol | 1.5.99.8 | B703_RS0100885 | -